MetaCyc:inosine-5'-phosphate biosynthesis II in an organism or community that the file does not name
Subsystem of Model Exported from COBRA Toolbox (emilpaulitz/PCM), a genome-scale metabolic model of an organism or community that the file does not name. It holds 5 reactions and 8 genes.

1. IMP 1,2-hydrolase (decyclizing), EC 3.5.4.10
   H2O, water + Inosine 5-Monophosphate <=> 5-Formamidoimidazole-4-carboxamide ribotide  (chloroplast)
   Genes: LOC11429175 or LOC11437125 or lcl_NC_053044.1_prot_XP_003598438.1_444 or lcl_NC_053044.1_prot_XP_039688207.1_445 or lcl_NC_053046.1_prot_XP_024640377.1_4524 or lcl_NC_053046.1_prot_XP_039690403.1_4525

2. 1-(5-phospho-D-ribosyl)-5-amino-4-imidazolecarboxylate carboxy-lyase, EC 4.1.1.21
   H+, proton + 5-amino-1-(5-phosphonato-D-ribosyl)imidazolium-4-carboxylate <=> CO2, carbon dioxide + 5-Aminoimidazole ribonucleotide  (chloroplast)
   Genes: LOC11405596

3. PIMCAR carboxy-lyase, EC 4.1.1.21
   CO2, carbon dioxide + 5-Aminoimidazole ribonucleotide => H+, proton + 5-amino-1-(5-phosphonato-D-ribosyl)imidazolium-4-carboxylate  (chloroplast)
   Genes: LOC11405596

4. SAICAR synthetase, EC 6.3.2.6
   Adenosine 5-triphosphate + Aspartate + 5-amino-1-(5-phosphonato-D-ribosyl)imidazolium-4-carboxylate => Adenosine 5-diphosphate + Orthophosphate + 2 H+, proton + (2S)-2-[5-amino-1-(5-O-phosphonato-beta-D-ribosyl)imidazole-4-carboxamido]succinate  (chloroplast)
   Genes: LOC11426009

5. 1-(5'-phosphoribosyl)-5-amino-4-(N-succinocarboxamide)-imidazole AMP-lyase, EC 4.3.2.2
   (2S)-2-[5-amino-1-(5-O-phosphonato-beta-D-ribosyl)imidazole-4-carboxamido]succinate => Fumarate + 5-amino-1-(5-phospho-D-ribosyl)imidazole-4-carboxamide  (chloroplast)

Genes: LOC11429175, LOC11437125, lcl_NC_053044.1_prot_XP_003598438.1_444, lcl_NC_053044.1_prot_XP_039688207.1_445, lcl_NC_053046.1_prot_XP_024640377.1_4524, lcl_NC_053046.1_prot_XP_039690403.1_4525, LOC11405596, LOC11426009